One subsystem of Leptolyngbya_sp.O-77 (paromita98/RECONSTRUCTION-OF-GENOME-SCALE-METABOLIC-MODEL), a genome-scale metabolic model of an organism or community that the file does not name: 4 reactions and 1 gene.

1. CDP-choline:1,2-diacyl-sn-glycerol cholinephosphotransferase, EC 2.7.8.2, 2.7.8.16
   CDPcholine + 1,2-Diacyl-sn-glycerol → H+ + CMP + Lecithin  (cytosol)
   Genes: NZ_AP017367_1_2011380_2010484

2. CDP-choline:1-alkyl-2-acetylglycerol cholinephosphotransferase, EC 2.7.8.2, 2.7.8.16
   CDPcholine + 1-Alkyl-2-acetyl-sn-glycerol ⇌ H+ + CMP + 2-Acetyl-1-alkyl-sn-glycero-3-phosphocholine  (cytosol)
   Genes: NZ_AP017367_1_2011380_2010484

3. CMP-N-trimethyl-2-aminoethylphosphonate:1,2-diacylglycerol cholinephosphotransferase, EC 2.7.8.2, 2.7.8.16
   1,2-Diacyl-sn-glycerol + CMP-2-trimethylaminoethylphosphonate ⇌ H+ + CMP + Diacylglyceryl-2-trimethylaminoethylphosphonate  (cytosol)
   Genes: NZ_AP017367_1_2011380_2010484

4. rxn07266, EC 2.7.8.2, 2.7.8.16
   CDPcholine + 1-Alkyl-2-acylglycerol ⇌ H+ + CMP + 1-Radyl-2-acyl-sn-glycero-3-phosphocholine  (cytosol)
   Genes: NZ_AP017367_1_2011380_2010484

Subsystem: choline biosynthesis III